Cardiolipin Biosynthesis CL(18:4(6Z,9Z,12Z,15Z)/20:3(11Z,14Z,17Z)/16:0/22:5(4Z,7Z,10Z,13Z,16Z)) (SMP0332572)

Organism: Mus musculus
Category: Metabolite Pathway / Metabolic

Summary
Cardiolipin (CL) is an important component of the inner mitochondrial membrane where it constitutes about 20% of the total lipid composition. It is essential for the optimal function of numerous enzymes that are involved in mitochondrial energy metabolism (Wikipedia). Cardiolipin biosynthesis occurs mainly in the mitochondria, but there also exists an alternative synthesis route for CDP-diacylglycerol that takes place in the endoplasmic reticulum. This second route may supplement this pathway. All membrane-localized enzymes are coloured dark green in the image. First, dihydroxyacetone phosphate (or glycerone phosphate) from glycolysis is used by the cytosolic enzyme glycerol-3-phosphate dehydrogenase [NAD(+)] to synthesize sn-glycerol 3-phosphate. Second, the mitochondrial outer membrane enzyme glycerol-3-phosphate acyltransferase esterifies an acyl-group to the sn-1 position of sn-glycerol 3-phosphate to form 1-acyl-sn-glycerol 3-phosphate (lysophosphatidic acid or LPA). Third, the enzyme 1-acyl-sn-glycerol-3-phosphate acyltransferase converts LPA into phosphatidic acid (PA or 1,2-diacyl-sn-glycerol 3-phosphate) by esterifying an acyl-group to the sn-2 position of the glycerol backbone. PA is then transferred to the inner mitochondrial membrane to continue cardiolipin synthesis. Fourth, magnesium-dependent phosphatidate cytidylyltransferase catalyzes the conversion of PA into CDP-diacylglycerol. Fifth, CDP-diacylglycerol--glycerol-3-phosphate 3-phosphatidyltransferase synthesizes phosphatidylglycerophosphate (PGP). Sixth, phosphatidylglycerophosphatase and protein-tyrosine phosphatase dephosphorylates PGP to form phosphatidylglycerol (PG). Last, cardiolipin synthase catalyzes the synthesis of cardiolipin by transferring a phosphatidyl group from a second CDP-diacylglycerol to PG. It requires a divalent metal cation cofactor.

References
PMID 3027100, PMID 3755721, PMID 3015943, PMID 1721057, PMID 16682971, PMID 16141072